# De Novo Triacylglycerol Biosynthesis TG(20:2(11Z,14Z)/14:0/20:5(5Z,8Z,11Z,14Z,17Z)) (SMP0034514, PW035416)

Organism: Homo sapiens
Category: Metabolite Pathway / Metabolic

## Summary
A triglyceride (TG, triacylglycerol, TAG, or triacylglyceride) is an ester derived from glycerol and three fatty acids. Triglycerides are the main constituents of body fat in humans and other animals, as well as vegetable fat. They are also present in the blood to enable the bidirectional transference of adipose fat and blood glucose from the liver, and are a major component of human skin oils. (Wikipedia) De novo biosynthesis of triglycerides is also known as the phosphatidic acid pathway, and it is mainly associated with the liver and adipose tissue. All membrane-localized enzymes are coloured dark green in the image. First, dihydroxyacetone phosphate (or glycerone phosphate) from glycolysis is used by the cytosolic enzyme glycerol-3-phosphate dehydrogenase [NAD(+)] to synthesize sn-glycerol 3-phosphate. Second, the mitochondrial outer membrane enzyme glycerol-3-phosphate acyltransferase esterifies an acyl-group to the sn-1 position of sn-glycerol 3-phosphate to form 1-acyl-sn-glycerol 3-phosphate (lysophosphatidic acid or LPA). The next three steps are localized to the endoplasmic reticulum membrane. The enzyme 1-acyl-sn-glycerol-3-phosphate acyltransferase converts LPA into phosphatidic acid (1,2-diacyl-sn-glycerol 3-phosphate) by esterifying an acyl-group to the sn-2 position of the glycerol backbone. Next, magnesium-dependent phosphatidate phosphatase catalyzes the conversion of phosphatidic acid into diacylglycerol. Last, the enzyme diacylglycerol O-acyltransferase synthesizes triacylglycerol from diacylglycerol and a fatty acyl-CoA.

## Steps
1. NADH + Dihydroxyacetone phosphate + Hydrogen Ion => NAD + Glycerol 3-phosphate; catalyst: Glycerol-3-phosphate dehydrogenase [NAD(+)], cytoplasmic (GPD1)
2. Eicosadienoyl-CoA + Glycerol 3-phosphate => Coenzyme A + LPA(20:2(11Z,14Z)/0:0); catalyst: Glycerol-3-phosphate acyltransferase 1, mitochondrial (GPAM)
3. Tetradecanoyl-CoA + LPA(20:2(11Z,14Z)/0:0) => Coenzyme A + PA(20:2(11Z,14Z)/14:0); catalyst: 1-acyl-sn-glycerol-3-phosphate acyltransferase alpha (AGPAT1)
4. Water + PA(20:2(11Z,14Z)/14:0) => DG(20:2(11Z,14Z)/14:0/0:0) + Phosphate; catalyst: Phosphatidate phosphatase LPIN1 (LPIN1)
5. DG(20:2(11Z,14Z)/14:0/0:0) + Eicosapentaenoyl-CoA => Coenzyme A + TG(20:2(11Z,14Z)/14:0/20:5(5Z,8Z,11Z,14Z,17Z)); catalyst: Diacylglycerol O-acyltransferase 1 (DGAT1)

## Linked pathways
Glycolysis via Dihydroxyacetone phosphate

## Proteins
Glycerol-3-phosphate acyltransferase 1, mitochondrial (GPAM, Q9HCL2); Glycerol-3-phosphate dehydrogenase [NAD(+)], cytoplasmic (GPD1, P21695); 1-acyl-sn-glycerol-3-phosphate acyltransferase alpha (AGPAT1, Q99943); Diacylglycerol O-acyltransferase 1 (DGAT1, O75907); Phosphatidate phosphatase LPIN1 (LPIN1, Q14693)

## Metabolites
Coenzyme A; DG(20:2(11Z,14Z)/14:0/0:0); Dihydroxyacetone phosphate; Eicosadienoyl-CoA; Eicosapentaenoyl-CoA; Glycerol 3-phosphate; Hydrogen Ion; LPA(20:2(11Z,14Z)/0:0); NAD; NADH; PA(20:2(11Z,14Z)/14:0); Phosphate; TG(20:2(11Z,14Z)/14:0/20:5(5Z,8Z,11Z,14Z,17Z)); Tetradecanoyl-CoA; Water

## References
PMID 18238778, PMID 21873652, PMID 16214399, PMID 8944226, PMID 24549054, PMID 7772607, PMID 14702039, PMID 17974005